Pathway: Nucleotide metabolism - Levilactobacillus zymae
KEGG pathway lzy01232
Organism: Levilactobacillus zymae (Prokaryotes > Bacteria > Bacilli > Levilactobacillus)
Derived from the reference map by orthology, which does not show that the pathway is active here.
Class: Pathway map

[Guanine ribonucleotide biosynthesis, IMP => GDP,GTP (module M00050, partly present)]
1. IMP => Xanthosine 5'-phosphate. IMP + NAD+ + H2O <=> Xanthosine 5'-phosphate + NADH + H+ (R01130, EC 1.1.1.205). Catalysed by IMP dehydrogenase: LZ3411_2063.
2. Xanthosine 5'-phosphate => GMP. ATP + Xanthosine 5'-phosphate + Ammonia <=> AMP + Diphosphate + GMP (R01230, EC 6.3.5.2). Catalysed by GMP synthase (glutamine-hydrolysing): LZ3411_1754, LZ3411_1854. Alternatively: ATP + Xanthosine 5'-phosphate + L-Glutamine + H2O <=> AMP + Diphosphate + GMP + L-Glutamate (R01231, EC 6.3.5.2). Catalysed by GMP synthase (glutamine-hydrolysing): LZ3411_1754, LZ3411_1854.
3. GMP <=> GDP. ATP + GMP <=> ADP + GDP (R00332, EC 2.7.4.8). Catalysed by guanylate kinase: LZ3411_1409, LZ3411_1792.
4. GDP <=> GTP. Reaction R00330. No gene is listed for this step.

[Deoxyribonucleotide biosynthesis, ADP/GDP/CDP/UDP => dATP/dGTP/dCTP/dUTP (module M00053, partly present)]
1. ADP => dADP. dADP + Thioredoxin disulfide + H2O <=> Thioredoxin + ADP (R02017, EC 1.17.4.1). Catalysed by ribonucleoside-diphosphate reductase alpha chain: LZ3411_0624; ribonucleoside-diphosphate reductase beta chain: LZ3411_0623.
2. dADP <=> dATP. Reaction R01137. No gene is listed for this step.
3. New starting compound: GDP => dGDP. dGDP + Thioredoxin disulfide + H2O <=> GDP + Thioredoxin (R02019, EC 1.17.4.1). Catalysed by ribonucleoside-diphosphate reductase alpha chain: LZ3411_0624; ribonucleoside-diphosphate reductase beta chain: LZ3411_0623.
4. dGDP <=> dGTP. Reaction R01857. No gene is listed for this step.
5. New starting compound: CDP => dCDP. dCDP + Thioredoxin disulfide + H2O <=> Thioredoxin + CDP (R02024, EC 1.17.4.1). Catalysed by ribonucleoside-diphosphate reductase alpha chain: LZ3411_0624; ribonucleoside-diphosphate reductase beta chain: LZ3411_0623.
6. dCDP <=> dCTP. Reaction R02326. No gene is listed for this step.
7. New starting compound: UDP <=> dUDP. dUDP + Thioredoxin disulfide + H2O <=> Thioredoxin + UDP (R02018, EC 1.17.4.1). Catalysed by ribonucleoside-diphosphate reductase alpha chain: LZ3411_0624; ribonucleoside-diphosphate reductase beta chain: LZ3411_0623.
8. dUDP <=> dUTP. Reaction R02331. No gene is listed for this step.

[Pyrimidine deoxyribonucleotide biosynthesis, UDP => dTTP (module M00938, partly present)]
1. UDP <=> dUDP. Reaction R02018 (LZ3411_0624, LZ3411_0623), as in step 7 of module M00053.
2. dUDP <=> dUTP. Reaction R02331. No gene is listed for this step.
3. dUTP => dUMP. dUTP + H2O <=> dUMP + Diphosphate (R02100, EC 3.6.1.23). Catalysed by dUTP diphosphatase: LZ3411_0601.
4. dUMP => dTMP. dUMP + 5,10-Methylenetetrahydrofolate <=> Dihydrofolate + dTMP (R02101, EC 2.1.1.45). Catalysed by thymidylate synthase: LZ3411_1176.
5. dTMP => dTDP. ATP + dTMP <=> ADP + dTDP (R02094, EC 2.7.4.9). Catalysed by dTMP kinase: LZ3411_0645.
6. dTDP <=> dTTP. Reaction R02093. No gene is listed for this step.

[Adenine ribonucleotide biosynthesis, IMP => ADP,ATP (module M00049, partly present)]
1. IMP => N6-(1,2-Dicarboxyethyl)-AMP. GTP + IMP + L-Aspartate <=> GDP + Orthophosphate + N6-(1,2-Dicarboxyethyl)-AMP (R01135, EC 6.3.4.4). Catalysed by adenylosuccinate synthase: LZ3411_2137.
2. N6-(1,2-Dicarboxyethyl)-AMP => AMP. N6-(1,2-Dicarboxyethyl)-AMP <=> Fumarate + AMP (R01083, EC 4.3.2.2). Catalysed by adenylosuccinate lyase: LZ3411_2136.
3. AMP <=> ADP. ATP + AMP <=> 2 ADP (R00127, EC 2.7.4.3). Catalysed by adenylate kinase: LZ3411_1676.
4. ADP <=> ATP. Reaction R00331. No gene is listed for this step.

[Pyrimidine ribonucleotide biosynthesis, UMP => UDP/UTP,CDP/CTP (module M00052, partly present)]
1. UMP <=> UDP. ATP + UMP <=> ADP + UDP (R00158, EC 2.7.4.22). Catalysed by uridylate kinase: LZ3411_1074.
2. UDP <=> UTP. Reaction R00156. No gene is listed for this step.
3. UTP => CTP. ATP + UTP + Ammonia <=> ADP + Orthophosphate + CTP (R00571, EC 6.3.4.2). Catalysed by CTP synthase: LZ3411_0504. Alternatively: ATP + UTP + L-Glutamine + H2O <=> ADP + Orthophosphate + CTP + L-Glutamate (R00573, EC 6.3.4.2). Catalysed by CTP synthase: LZ3411_0504.
4. CTP <=> CDP. Reaction R00570. No gene is listed for this step.

[Further reactions]
Adenosine => Inosine. Adenosine + H2O <=> Inosine + Ammonia (R01560, EC 3.5.4.4). Catalysed by adenosine deaminase: LZ3411_0236.
Inosine <=> Hypoxanthine. Inosine + Orthophosphate <=> Hypoxanthine + alpha-D-Ribose 1-phosphate (R01863, EC 2.4.2.1). Catalysed by purine-nucleoside phosphorylase: LZ3411_0811.
Guanosine <=> Guanine. Guanosine + Orthophosphate <=> Guanine + alpha-D-Ribose 1-phosphate (R02147, EC 2.4.2.1). Catalysed by purine-nucleoside phosphorylase: LZ3411_0811.
Adenine <=> AMP. AMP + Diphosphate <=> Adenine + 5-Phospho-alpha-D-ribose 1-diphosphate (R00190, EC 2.4.2.7). Catalysed by adenine phosphoribosyltransferase: LZ3411_1043.
Adenine => Hypoxanthine. Adenine + H2O <=> Hypoxanthine + Ammonia (R01244, EC 3.5.4.2). Catalysed by adenine deaminase: LZ3411_2044; adenine deaminase: LZ3411_2042.
Hypoxanthine => IMP. IMP + Diphosphate <=> Hypoxanthine + 5-Phospho-alpha-D-ribose 1-diphosphate (R01132, EC 2.4.2.8). Catalysed by hypoxanthine phosphoribosyltransferase: LZ3411_0561.
GMP => IMP. IMP + Ammonia + NADP+ <=> GMP + NADPH + H+ (R01134, EC 1.7.1.7). Catalysed by GMP reductase: LZ3411_2138.
Deoxyguanosine <=> Guanine. Deoxyguanosine + Orthophosphate <=> Guanine + 2-Deoxy-D-ribose 1-phosphate (R01969, EC 2.4.2.1). Catalysed by purine-nucleoside phosphorylase: LZ3411_0811.
Guanine => GMP. GMP + Diphosphate <=> Guanine + 5-Phospho-alpha-D-ribose 1-diphosphate (R01229, EC 2.4.2.22, 2.4.2.8). Catalysed by hypoxanthine phosphoribosyltransferase: LZ3411_0561; xanthine phosphoribosyltransferase: LZ3411_0787.
dGMP <=> dGDP. ATP + dGMP <=> ADP + dGDP (R02090, EC 2.7.4.8). Catalysed by guanylate kinase: LZ3411_1409, LZ3411_1792.
Cytosine => Uracil. Cytosine + H2O <=> Uracil + Ammonia (R00974, EC 3.5.4.1). Catalysed by cytosine/creatinine deaminase: LZ3411_1945.
Uracil => UMP. UMP + Diphosphate <=> Uracil + 5-Phospho-alpha-D-ribose 1-diphosphate (R00966, EC 2.4.2.9). Catalysed by uracil phosphoribosyltransferase: LZ3411_1637; pyrimidine operon attenuation protein / uracil phosphoribosyltransferase: LZ3411_0516, LZ3411_1300.
Uridine => UMP. ATP + Uridine <=> ADP + UMP (R00964, EC 2.7.1.48). Catalysed by uridine kinase: LZ3411_1446.
Uridine => UMP. GTP + Uridine <=> GDP + UMP (R00968, EC 2.7.1.48). Catalysed by uridine kinase: LZ3411_1446.
Uridine => Uracil. Uridine + H2O <=> Uracil + D-Ribose (R01080, EC 3.2.2.3, 3.2.2.8). Catalysed by pyrimidine-specific ribonucleoside hydrolase: LZ3411_0177.
Uridine <=> Uracil. Uridine + Orthophosphate <=> Uracil + alpha-D-Ribose 1-phosphate (R01876, EC 2.4.2.2, 2.4.2.3). Catalysed by pyrimidine-nucleoside phosphorylase: LZ3411_0813; uridine phosphorylase: LZ3411_1868.
Cytidine => CMP. ATP + Cytidine <=> ADP + CMP (R00513, EC 2.7.1.48). Catalysed by uridine kinase: LZ3411_1446.
CMP <=> CDP. ATP + CMP <=> ADP + CDP (R00512, EC 2.7.4.25). Catalysed by CMP/dCMP kinase: LZ3411_1167.
Cytidine => CMP. GTP + Cytidine <=> GDP + CMP (R00517, EC 2.7.1.48). Catalysed by uridine kinase: LZ3411_1446.
Cytidine => Uridine. Cytidine + H2O <=> Uridine + Ammonia (R01878, EC 3.5.4.5). Catalysed by cytidine deaminase: LZ3411_0244, LZ3411_1274.
Cytidine => Cytosine. Cytidine + H2O <=> Cytosine + D-Ribose (R02137, EC 3.2.2.8). Catalysed by pyrimidine-specific ribonucleoside hydrolase: LZ3411_0177.
Cytidine <=> Cytosine. Cytidine + Orthophosphate <=> Cytosine + alpha-D-Ribose 1-phosphate (R02296, EC 2.4.2.2). Catalysed by pyrimidine-nucleoside phosphorylase: LZ3411_0813.
dCMP => dUMP. dCMP + H2O <=> dUMP + Ammonia (R01663, EC 3.5.4.12). Catalysed by dCMP deaminase: LZ3411_1021.
dUMP => dUDP. ATP + dUMP <=> ADP + dUDP (R02098, EC 2.7.4.9). Catalysed by dTMP kinase: LZ3411_0645.
Deoxyuridine => dUMP. ATP + Deoxyuridine <=> ADP + dUMP (R02099, EC 2.7.1.21). Catalysed by thymidine kinase: LZ3411_1642.
dCMP <=> dCDP. ATP + dCMP <=> ADP + dCDP (R01665, EC 2.7.4.25). Catalysed by CMP/dCMP kinase: LZ3411_1167.
Deoxycytidine => Deoxyuridine. Deoxycytidine + H2O <=> Deoxyuridine + Ammonia (R02485, EC 3.5.4.5). Catalysed by cytidine deaminase: LZ3411_0244, LZ3411_1274.
Thymidine => dTMP. ATP + Thymidine <=> ADP + dTMP (R01567, EC 2.7.1.21). Catalysed by thymidine kinase: LZ3411_1642.
Thymidine <=> Thymine. Thymidine + Orthophosphate <=> Thymine + 2-Deoxy-D-ribose 1-phosphate (R01570, EC 2.4.2.2). Catalysed by pyrimidine-nucleoside phosphorylase: LZ3411_0813.
Adenosine <=> Adenine. Adenosine + Orthophosphate <=> Adenine + alpha-D-Ribose 1-phosphate (R01561, EC 2.4.2.1). Catalysed by purine-nucleoside phosphorylase: LZ3411_0811.
Xanthine => Xanthosine 5'-phosphate. Xanthosine 5'-phosphate + Diphosphate <=> Xanthine + 5-Phospho-alpha-D-ribose 1-diphosphate (R02142, EC 2.4.2.22, 2.4.2.8). Catalysed by hypoxanthine phosphoribosyltransferase: LZ3411_0561; xanthine phosphoribosyltransferase: LZ3411_0787.
Xanthosine <=> Xanthine. Xanthosine + Orthophosphate <=> Xanthine + alpha-D-Ribose 1-phosphate (R02297, EC 2.4.2.1). Catalysed by purine-nucleoside phosphorylase: LZ3411_0811.
ATP => dATP. ATP + Formate <=> dATP + CO2 + H2O (R11634, EC 1.1.98.6). Catalysed by ribonucleoside-triphosphate reductase (formate): LZ3411_2488.
GTP => dGTP. GTP + Formate <=> dGTP + CO2 + H2O (R11633, EC 1.1.98.6). Catalysed by ribonucleoside-triphosphate reductase (formate): LZ3411_2488.
UTP => dUTP. UTP + Formate <=> dUTP + CO2 + H2O (R11635, EC 1.1.98.6). Catalysed by ribonucleoside-triphosphate reductase (formate): LZ3411_2488.
CTP => dCTP. CTP + Formate <=> dCTP + CO2 + H2O (R11636, EC 1.1.98.6). Catalysed by ribonucleoside-triphosphate reductase (formate): LZ3411_2488.
XTP => Xanthosine 5'-phosphate. XTP + H2O <=> Xanthosine 5'-phosphate + Diphosphate (R02720, EC 3.6.1.66). Catalysed by XTP/dITP diphosphohydrolase: LZ3411_1563.
dITP => 2'-Deoxyinosine 5'-phosphate. dITP + H2O <=> 2'-Deoxyinosine 5'-phosphate + Diphosphate (R03531, EC 3.6.1.66). Catalysed by XTP/dITP diphosphohydrolase: LZ3411_1563.
Deoxyinosine <=> Hypoxanthine. Deoxyinosine + Orthophosphate <=> Hypoxanthine + 2-Deoxy-D-ribose 1-phosphate (R02748, EC 2.4.2.1). Catalysed by purine-nucleoside phosphorylase: LZ3411_0811.
dAMP <=> dADP. ATP + dAMP <=> ADP + dADP (R01547, EC 2.7.4.3). Catalysed by adenylate kinase: LZ3411_1676.
Deoxyadenosine => Deoxyinosine. Deoxyadenosine + H2O <=> Deoxyinosine + Ammonia (R02556, EC 3.5.4.4). Catalysed by adenosine deaminase: LZ3411_0236.
Deoxyadenosine <=> Adenine. Deoxyadenosine + Orthophosphate <=> Adenine + 2-Deoxy-D-ribose 1-phosphate (R02557, EC 2.4.2.1). Catalysed by purine-nucleoside phosphorylase: LZ3411_0811.
